ModelinRefCondition_25dhpp (SystemsBioinformatics/cbmpy), a genome-scale metabolic model of an organism or community that the file does not name: subsystems with one or two reactions
The model file names no subsystems; reactions are grouped by the subsystem or pathway that their identifiers have in BiGG, VMH, KEGG or MetaCyc, so a group may be only a fragment of its pathway.

Nucleotide Metabolism
- ATP + Ammonium + UTP -> ADP + 2 H+ + Phosphate + CTP in the cytosol. CTP synthase (NH3) (EC 6.3.4.2), no gene assigned.

Peptidoglycan biosynthesis
- Undecaprenyl-diphospho-N-acetylmuramoyl-(N-acetylglucosamine)-L-ala-D-glu-meso-2,6-diaminopimeloyl-D-ala-D-ala -> H+ + Peptidoglycan subunit of Synechocystis sp. PCC8603 + Undecaprenyl diphosphate in the cytosol. Peptidoglycan subunit synthesis Synechocystis sp. PCC6803, no gene assigned.
- Peptidoglycan subunit of Synechocystis sp. PCC8603 [cytosol] -> Peptidoglycan subunit of Synechocystis sp. PCC8603 [periplasm]. Flypase, no gene assigned.

Vitamin B6 metabolism
- O2 + Pyridoxine <-> Hydrogen peroxide + Pyridoxal in the cytosol. pyridoxine oxidase (EC 1.1.3.12, 1.4.3.5), no gene assigned.
- O2 + Pyridoxine 5'-phosphate <-> Hydrogen peroxide + Pyridoxal 5'-phosphate in the cytosol. pyridoxine 5'-phosphate oxidase, no gene assigned.

Butanoate metabolism
- H2O + Nicotinamide adenine dinucleotide phosphate + Succinic semialdehyde <-> 2 H+ + Nicotinamide adenine dinucleotide phosphate - reduced + Succinate in the cytosol. succinate-semialdehyde dehydrogenase (NADP) reversible, no gene assigned.
- CO2 + H2O <-> H+ + Bicarbonate in the cytosol. HCO3 equilibration reaction (EC 4.2.1.1), no gene assigned.

Glyoxylate Metabolism
- ATP + (R)-Glycerate -> ADP + H+ + 3-Phospho-D-glycerate in the cytosol. glycerate kinase (EC 2.7.1.31), no gene assigned.
- H+ + 2 Glyoxylate -> CO2 + 2-Hydroxy-3-oxopropanoate in the cytosol. glyoxalate carboligase (EC 4.1.1.47), no gene assigned.

Cofactor biosynthesis: Vitamin B12
- H2O + S-Adenosyl-L-methionine + Precorrin 5 -> H+ + Acetate + S-Adenosyl-L-homocysteine + Precorrin 6A in the cytosol. Precorrin 5 <=> Precorrin 6X (EC 2.1.1.152), no gene assigned.
- H+ + Precorrin 8 -> Hydrogenobyrinate in the cytosol. precorrin-8X methylmutase (EC 5.4.99.61), no gene assigned.

Tetrahydrobiopterin
- 2-Amino-4-hydroxy-6-(erythro-1,2,3-trihydroxypropyl)dihydropteridine triphosphate -> Inorganic triphosphate + 6-Pyruvoyl-5,6,7,8-tetrahydropterin in the cytosol. 6-pyruvoyltetrahydropterin synthase (EC 4.2.3.12), no gene assigned.

ROS Detoxification
- 2 Hydrogen peroxide -> O2 + 2 H2O in the cytosol. catalase (EC 1.11.1.21, 1.11.1.6), no gene assigned.

Heme Degradation
- 5 H+ + 3 O2 + 3 Nicotinamide adenine dinucleotide phosphate - reduced + Protoheme -> 3 H2O + 3 Nicotinamide adenine dinucleotide phosphate + Biliverdin + Fe2+ + Carbon monoxide in the cytosol. Heme oxygenase 1 (EC 1.14.99.3), no gene assigned.
- H+ + Nicotinamide adenine dinucleotide phosphate - reduced + Biliverdin -> Nicotinamide adenine dinucleotide phosphate + Bilirubin in the cytosol. Nad(p)h biliverdin reductase (EC 1.3.1.24), no gene assigned.

PHB byosynthesis
- H+ + Nicotinamide adenine dinucleotide phosphate - reduced + Acetoacetyl-CoA -> Nicotinamide adenine dinucleotide phosphate + (R)-3-Hydroxybutyryl-CoA in the cytosol. acetoacetyl CoA reductase (EC 1.1.1.36), no gene assigned.
- (R)-3-Hydroxybutyryl-CoA + Growing PHB granule -> Coenzyme A + PHB granule in the cytosol. PHB synthetasa, no gene assigned.

Respiration
- ATP + Diphosphate <-> ADP + Inorganic triphosphate in the cytosol. polyphosphate kinase, no gene assigned.

Carbon fixation
- O2 + D-Ribulose 1,5-bisphosphate -> 2 H+ + 3-Phospho-D-glycerate + 2-Phosphoglycolate in the cytosol. Ribulose-bisphosphate carboxylase (EC 1.13.11, 4.1.1.39), no gene assigned.

TCA cycle
- Nicotinamide adenine dinucleotide + Dihydrolipoamide <-> H+ + Nicotinamide adenine dinucleotide - reduced + Lipoamide in the cytosol. Pyruvate dehydrogenase (dihydrolipoamide dehydrogenase) reversible (EC 1.8.1, 1.8.1.4), no gene assigned.

Amino Acid Metabolism
- Nicotinamide adenine dinucleotide + H2O + L-Glutamate 5-semialdehyde -> 2 H+ + Nicotinamide adenine dinucleotide - reduced + L-Glutamate in the cytosol. puta3 (EC 1.2.1.88, 1.5.1.12), no gene assigned.

Sulfur Cysteine and methionine metabolism
- 8 H+ + 6 Reduced ferredoxin + Sulfite -> 3 H2O + 6 Oxidized ferredoxin + Hydrogen sulfide in the cytosol. ferredoxin-sulfite reductase (EC 1.8.7.1), no gene assigned.

Nucleotides
- ATP + dIDP <-> ADP + dITP in the cytosol. nucleoside-diphosphate kinase (ATP_dIDP) (EC 2.7.4.6), no gene assigned.
- ATP + H+ + Sulfate -> Diphosphate + Adenosine 5'-phosphosulfate in the cytosol. sulfate adenylyltransferase (EC 2.7.7.4), no gene assigned.

cyanophycin metabolism
- 2 H2O + Cyanophycin (multi-Larginyl-poli [L--aspartic acid]) polimer (n+2) -> L-Aspartate + L-Arginine + Cyanophycin (multi-Larginyl-poli [L--aspartic acid]) polimer (n) in the cytosol. Cyanophycinase, no gene assigned.
- 2 ATP + L-Aspartate + L-Arginine + Cyanophycin (multi-Larginyl-poli [L--aspartic acid]) polimer (n) -> 2 ADP + 2 H+ + 2 Phosphate + Cyanophycin (multi-Larginyl-poli [L--aspartic acid]) polimer (n+2) in the cytosol. Cyanophycin sinthetase, no gene assigned.

Central Metabolism
- Flavin adenine dinucleotide oxidized [cytosol] + Glycerol 3-phosphate [cytosol] -> Dihydroxyacetone phosphate [cytosol] + FADH2 [extracellular space]. glycerol-3-phosphate dehydrogenase (FAD) (EC 1.1.5.3, 1.1.99.5), no gene assigned.
- CO2 + H2O + D-Ribulose 1,5-bisphosphate -> 2 H+ + 2 3-Phospho-D-glycerate in the cytosol. ribulose-bisphosphate carboxylase (EC 4.1.1.39), no gene assigned.

Steroid biosynthesis
- Squalene -> Diploptene in the cytosol. squalene mutase (cyclizing) (EC 5.4.99.17), no gene assigned.
- H2O + Squalene -> Diplopterol in the cytosol. squalene mutase (cyclizing) (EC 4.2.1.129), no gene assigned.

Purine metabolism
- ATP + IDP <-> ADP + ITP in the cytosol. nucleoside-diphosphate kinase (ATP_IDP) (EC 2.7.4.6), no gene assigned.
- Diphosphate + 5-Amino-1-(5-Phospho-D-ribosyl)imidazole-4-carboxamide <-> 5-Phospho-alpha-D-ribose 1-diphosphate + C04051 in the cytosol. adenine phosphoribosyltransferase (EC 2.4.2.7), no gene assigned.

Sterol Metabolism
- H+ + Nicotinamide adenine dinucleotide phosphate - reduced + 2 Farnesyl diphosphate -> Nicotinamide adenine dinucleotide phosphate + 2 Diphosphate + Squalene in the cytosol. Squalene synthase (EC 2.5.1.21), no gene assigned.

beta-Alanine metabolism
- Nicotinamide adenine dinucleotide + H2O + beta-Aminopropion aldehyde -> 2 H+ + Nicotinamide adenine dinucleotide - reduced + beta-Alanine in the cytosol. beta-Aminopropion aldehyde_NAD+ oxidoreductase, no gene assigned.

Pyridoxine Metabolism
- 0.5 O2 + 2 H2O + Ammonium + Pyridoxal <-> 2 Hydrogen peroxide + Pyridoxamine in the cytosol. pyridoxal oxidase (EC 1.4.3.5), no gene assigned.

NAD Metabolism
- H+ + 5-Phospho-alpha-D-ribose 1-diphosphate + Nicotinamide -> Diphosphate + NMN in the cytosol. NMN synthetase (EC 2.4.2.12), no gene assigned.
- ATP + H2O + L-Glutamine + Deamino-NAD+ -> H+ + Nicotinamide adenine dinucleotide + Diphosphate + L-Glutamate + AMP in the cytosol. NAD synthase (glutamine-hydrolysing) (EC 6.3.5.1), no gene assigned.

Pyrimidine metabolism
- H+ + Phosphoenolpyruvate + IDP -> Pyruvate + ITP in the cytosol. pyruvate kinase(5) (EC 2.7.1.40), no gene assigned.
- H+ + H2O + CTP -> Ammonium + UTP in the cytosol. dCTP deaminase (EC 3.5.4.13), no gene assigned.

Hydrogen production
- H+ + Nicotinamide adenine dinucleotide phosphate - reduced <-> Nicotinamide adenine dinucleotide phosphate + H2 in the cytosol. Bidirectional [NiFe] Hydrogenase (EC 1.12.1.3, 1.12.1.5), no gene assigned.

Gluconeogenesis
- H+ + Pyruvate + Lipoamide -> CO2 + S-Acetyldihydrolipoamide in the cytosol. pyruvate dehydrogenase (lipoamide) (EC 1.2.4.1), no gene assigned.
- Coenzyme A + S-Acetyldihydrolipoamide <-> Acetyl-CoA + Dihydrolipoamide in the cytosol. pyruvate dehydrogenase (dihydrolipoamide) reversible (EC 2.3.1.12, 2.3.1.168), no gene assigned.

Glycine, serine, alanine, and threonine metabolism
- ATP + L-Aspartate -> ADP + 4-Phospho-L-aspartate in the cytosol. aspartate kinase, irreversible, no gene assigned.
- Nicotinamide adenine dinucleotide + L-Homoserine <-> H+ + Nicotinamide adenine dinucleotide - reduced + L-Aspartate 4-semialdehyde in the cytosol. homoserine dehydrogenase (NADH), no gene assigned.

Polyprenyl Metabolism
- Farnesyl diphosphate + 7 Isopentenyl diphosphate -> 7 Diphosphate + all trans Decaprenyl diphosphate in the cytosol. decaprenyl synthase (EC 2.5.1.91), no gene assigned.
- Isopentenyl diphosphate + all trans Decaprenyl diphosphate -> Diphosphate + Undecaprenyl diphosphate in the cytosol. undecaprenyl-diphosphate synthase, no gene assigned.

Phenylalanine metabolism
- O2 + Phenylpyruvate -> CO2 + 2-Hydroxyphenylacetate in the cytosol. Phenylpyruvate_oxygen oxidoreductase (hydroxylating,decarboxylating) (EC 1.13.11.27), no gene assigned.

Transport, Outer Membrane
- Bicarbonate [extracellular space] <-> Bicarbonate [periplasm]. Bicarbonate transport via diffusion (extracellular to periplasm), no gene assigned.

Glycogen and sucrose metabolism
- D-Fructose 6-phosphate + UDPglucose -> H+ + UDP + Sucrose 6-phosphate in the cytosol. sucrose phosphate synthase (EC 2.4.1.14), no gene assigned.
- H2O + Sucrose 6-phosphate -> Phosphate + Sucrose in the cytosol. sucrose-phosphate phosphatase (EC 3.1.3.24), no gene assigned.

Tyrosine metabolism
- H+ + 3,4-Dihydroxymandelaldehyde + Nicotinamide adenine dinucleotide - reduced <-> 3,4-Dihydroxyphenylethyleneglycol + Nicotinamide adenine dinucleotide in the cytosol. 3,4-Dihydroxyphenylethyleneglycol_NAD+ oxidoreductase (EC 1.1.1.1), no gene assigned.
- 3-(4-Hydroxyphenyl)pyruvate + O2 -> CO2 + Homogentisate in the cytosol. 4-Hydroxyphenylpyruvate_oxygen oxidoreductase (EC 1.13.11.27), no gene assigned.

Cholesterol metabolism
- Farnesyl diphosphate + Isopentenyl diphosphate -> Diphosphate + Geranylgeranyl diphosphate in the cytosol. farnesyltranstransferase (EC 2.5.1.29), no gene assigned.

Thiamin Biosynthesis
- Oxidized ferredoxin + L-Cysteine + L-Tyrosine + 1-deoxy-D-xylulose -> H+ + CO2 + H2O + Pyruvate + Ammonium + Reduced ferredoxin + 4-Hydroxy-benzyl alcohol + 4-Methyl-5-(2-hydroxyethyl)-thiazole in the cytosol. thiazole synthesis from xylulose, no gene assigned.

Thiamine metabolism
- 2 H+ + 5-amino-1-(5-phospho-D-ribosyl)imidazole -> Phosphate + 4-Amino-5-hydroxymethyl-2-methylpyrimidine + Glycolaldehyde in the cytosol. 4-amino-5-hydroxymethyl-2-methylpyrimidine synthetase, no gene assigned.

CoA Biosynthesis
- ATP + L-Cysteine + D-4'-Phosphopantothenate -> H+ + Diphosphate + AMP + N-((R)-4-Phosphopantothenoyl)-L-cysteine in the cytosol. 4'-Phosphopantothenate:L-cysteine ligase (EC 6.3.2, 6.3.2.5), no gene assigned.

Transport, extracellular
- Carbon monoxide [extracellular space] <-> Carbon monoxide [periplasm]. co transport via diffusion (extracellular to periplasm), no gene assigned.

Urea cycle/amino group metabolism
- H2O + L-Arginine -> Urea + Ornithine in the cytosol. arginase (EC 3.5.3.1), no gene assigned.

Calvin cycle/Pentose phosphate pathway
- ATP + D-Ribulose 5-phosphate -> ADP + H+ + D-Ribulose 1,5-bisphosphate in the cytosol. phosphoribulokinase (EC 2.7.1.19), no gene assigned.

Folate biosynthesis
- Dihydroneopterin -> Glycolaldehyde + 2-Amino-4-hydroxy-6-hydroxymethyl-7,8-dihydropteridine in the cytosol. dihydroneopterin aldolase, no gene assigned.
- 4-Aminobenzoate + 2-Amino-4-hydroxy-6-hydroxymethyl-7,8-dihydropteridine -> H2O + Dihydropteroate in the cytosol. Dihydropteroate synthase, no gene assigned.

Biomass and maintenance functions
- ATP + H2O -> ADP + Phosphate + H+ in the cytosol. Nucleoside-triphosphatase (ATP) (EC 3.6.1.15, 3.6.1.3, 3.6.1.5), no gene assigned.

Galactose metabolism
- H+ + UTP + D-Glucose 1-phosphate <-> Diphosphate + UDPglucose in the cytosol. UTP-glucose-1-phosphate uridylyltransferase, no gene assigned.
- ATP + D-Galactose -> ADP + H+ + alpha-D-Galactose 1-phosphate in the cytosol. galactokinase, no gene assigned.

IMP Biosynthesis
- CO2 + 5-amino-1-(5-phospho-D-ribosyl)imidazole <-> H+ + 5-amino-1-(5-phospho-D-ribosyl)imidazole-4-carboxylate in the cytosol. phosphoribosylaminoimidazole carboxylase (EC 4.1.1.21), no gene assigned.

Transport, ABC system
- ATP [cytosol] + H2O [cytosol] + Urea [periplasm] -> ADP [cytosol] + H+ [cytosol] + Phosphate [cytosol] + Urea [cytosol]. Urea transport via ABC system (periplasm), no gene assigned.

Vitamin B12 metabolism
- H+ + L-Threonine O-3-phosphate -> CO2 + D-1-Aminopropan-2-ol O-phosphate in the cytosol. threonine-phosphate decarboxylase, no gene assigned.

COA SYNTHESIS
- ATP + H+ + Pantetheine 4'-phosphate <-> Diphosphate + Dephospho-CoA in the cytosol. pantetheine-phosphate adenylyltransferase, no gene assigned.

Tryptophan metabolism
- Nicotinamide adenine dinucleotide + H2O + Indole-3-acetaldehyde -> 2 H+ + Nicotinamide adenine dinucleotide - reduced + Indole-3-acetate in the cytosol. aldehyde dehydrogenase (indole-3-acetaldehyde, NAD) (EC 1.2.1.3), no gene assigned.

Peptidoglycan Metabolism
- ATP + D-Alanyl-D-alanine + Reduced ferredoxin + UDP-N-acetylmuramoyl-L-alanyl-gamma-D-glutamyl-L-lysine -> ADP + Phosphate + Oxidized ferredoxin + UDP-N-acetylmuramoyl-L-alanyl-gamma-D-glutamyl-L-lysyl-D-alanyl-D-alanine in the cytosol. UDP-N-acetylmuramoyl-L-alanyl-D-glutamyl-L-lysyl-D-alanyl-D-alanine synthetase (gamma-glutamate) (EC 6.3.2.10), no gene assigned.

Glutathione metabolism
- Hydrogen peroxide + 2 Reduced glutathione <-> 2 H2O + Oxidized glutathione in the cytosol. glutathione peridoxase, no gene assigned.
- H2O + Reduced glutathione -> L-Glutamate + Cys-Gly in the cytosol. glutathione hydralase (periplasmic) (EC 3.4.19, 3.4.19.13), no gene assigned.

Glycine and Serine Metabolism
- Nicotinamide adenine dinucleotide + 3-Phospho-D-glycerate -> H+ + Nicotinamide adenine dinucleotide - reduced + 3-Phosphohydroxypyruvate in the cytosol. phosphoglycerate dehydrogenase reversible (EC 1.1.1.95), no gene assigned.
- 5,6,7,8-Tetrahydrofolate + L-Serine <-> H2O + Glycine + 5,10-Methylenetetrahydrofolate in the cytosol. glycine hydroxymethyltransferase, reversible (EC 2.1.2.1), no gene assigned.

Cofactor and Prosthetic Group Biosynthesis, Porphyrin and Chlorophyll Metabolism
- ATP + H2O + Co2+ + Hydrogenobyrinate a,c diamide -> ADP + 2 H+ + Phosphate + Cob(II)yrinate a,c diamide in the cytosol. cobaltochelatase (EC 6.6.1.2), no gene assigned.

Heme synthesis
- L-Glutamate 1-semialdehyde -> 5-Amino-4-oxopentanoate in the cytosol. glutamate-1-semialdehyde aminotransferase, no gene assigned.

Inositol phosphate metabolism
- D-Glucose 6-phosphate -> 1D-myo-Inositol 1-phosphate in the cytosol. myo-Inositol-1-phosphate synthase (EC 5.5.1.4), no gene assigned.

Terpenoid Biosynthesis
- 3 H+ + 3 Nicotinamide adenine dinucleotide phosphate - reduced + Geranylgeranyl diphosphate -> 3 Nicotinamide adenine dinucleotide phosphate + Phytyl diphosphate in the cytosol. geranylgeranyl diphosphate reductase (EC 1.3.1.83), no gene assigned.

Phenylalanine, tyrosine and tryptophan biosynthesis
- chorismate + Ammonium -> H+ + Pyruvate + H2O + Anthranilate in the cytosol. Anthranilate synthase 2 (EC 4.1.3.27), no gene assigned.

Glycerolipid metabolism
- Nicotinamide adenine dinucleotide + H2O + D-Glyceraldehyde <-> 2 H+ + Nicotinamide adenine dinucleotide - reduced + (R)-Glycerate in the cytosol. D-Glyceraldehyde dehydrogenase (EC 1.2.1.3), no gene assigned.

Phylloquinone biosynthesis
- S-Adenosyl-L-methionine + Demethylphylloquinone -> H+ + S-Adenosyl-L-homocysteine + Phylloquinone in the cytosol. demethylphylloquinone methyltransferase (EC 2.1.1.163), no gene assigned.

Glycine, serine and threonine metabolism
- L-Serine -> Pyruvate + Ammonium in the cytosol. L-serine ammonia-lyase (EC 4.3.1.15, 4.3.1.17, 4.3.1.19), no gene assigned.

Methionine and cysteine metabolism
- Acetyl-CoA + L-Serine -> Coenzyme A + O-Acetyl-L-serine in the cytosol. serine O-acetyltransferase, irreversible, no gene assigned.

Purine synthesis
- ATP + Glycine + 5-Phospho-beta-D-ribosylamine -> ADP + H+ + Phosphate + N1-(5-Phospho-D-ribosyl)glycinamide in the cytosol. phosphoribosylglycinamide synthetase, no gene assigned.
- ATP + L-Aspartate + 5-amino-1-(5-phospho-D-ribosyl)imidazole-4-carboxylate <-> ADP + H+ + Phosphate + (S)-2-[5-Amino-1-(5-phospho-D-ribosyl)imidazole-4-carboxamido]succinate in the cytosol. phosphoribosylaminoimidazolesuccinocarboxamide synthase, no gene assigned.

UREA CYCLE
- 2 H+ + H2O + Urea -> CO2 + 2 Ammonium in the cytosol. urease (EC 3.5.1.5), no gene assigned.

Photorespiration/Glyoxylate Degredation
- H+ + Oxalate -> CO2 + Formate in the cytosol. oxalate decarboxylase (EC 4.1.1.2), no gene assigned.

Transport: Thylakoid Membrane
- O2 [thylakoid lumen] <-> O2 [cytosol]. O2 transport (diffusion), lumen, no gene assigned.
- H2O [thylakoid lumen] <-> H2O [cytosol]. H2O transport via diffusion (tilacoid), no gene assigned.

Aminosugar metabolism
- H2O + UDP-N-acetyl-D-glucosamine <-> H+ + UDP + N-Acetyl-D-mannosamine in the cytosol. UDP-N-acetyl-D-glucosamine 2-epimerase (Hydrolysis) (EC 3.2.1.183, 5.1.3.14, 5.1.3.7), no gene assigned.

Carbohydrate Metabolism
- (S)-2-Acetolactate + H+ <-> CO2 + R-Acetoin in the cytosol. Acetolactate decarboxylase (EC 4.1.1.5), no gene assigned.